GCA_025147325.1 (dienerlab/2026_strain_course): stearate biosynthesis II (bacteria and plants)
Organism: an organism or community that the file does not name
114 reactions and 8 genes.

- ATP + CoA + Butyrate → H+ + AMP + PPi + Butyryl-CoA in the cytosol. Butanoate:CoA ligase (AMP-forming) (EC 6.2.1.2, 6.2.1.3), encoded by CP102262_1_558 or CP102262_1_865.
- ATP + CoA + Palmitate → H+ + AMP + PPi + Palmitoyl-CoA in the cytosol. Palmitate:CoA ligase (AMP-forming) (EC 6.2.1.2, 6.2.1.3), encoded by CP102262_1_558 or CP102262_1_865.
- ATP + CoA + fa1 → AMP + PPi + fa1coa in the cytosol. FACOAL140(ISO) (EC 6.2.1.2, 6.2.1.3), encoded by CP102262_1_558 or CP102262_1_865.
- ATP + CoA + fa4 → AMP + PPi + fa4coa in the cytosol. FACOAL150(anteiso) (EC 6.2.1.2, 6.2.1.3), encoded by CP102262_1_558 or CP102262_1_865.
- ATP + CoA + fa3 → AMP + PPi + fa3coa in the cytosol. FACOAL150(ISO) (EC 6.2.1.2, 6.2.1.3), encoded by CP102262_1_558 or CP102262_1_865.
- ATP + CoA + fa6 → AMP + PPi + fa6coa in the cytosol. FACOAL160(ISO) (EC 6.2.1.2, 6.2.1.3), encoded by CP102262_1_558 or CP102262_1_865.
- ATP + CoA + fa12 → AMP + PPi + fa12coa in the cytosol. FACOAL170(anteiso) (EC 6.2.1.2, 6.2.1.3), encoded by CP102262_1_558 or CP102262_1_865.
- ATP + CoA + fa11 → AMP + PPi + fa11coa in the cytosol. FACOAL170(ISO) (EC 6.2.1.2, 6.2.1.3), encoded by CP102262_1_558 or CP102262_1_865.
- H+ + NADH + (2E)-Dodecenoyl-[acp] → NAD + Dodecanoyl-ACP in the cytosol. Dodecanoyl-[acyl-carrier protein]:malonyl-CoA C-acyltransferase(decarboxylating, oxoacyl- and enoyl-reducing) (EC 2.3.1.85, 2.3.1.86), encoded by CP102262_1_558 or CP102262_1_865.
- H+ + Dodecanoyl-ACP + Malonyl-acyl-carrierprotein- → CO2 + 3-oxotetradecanoyl-acp + ACP in the cytosol. dodecanoyl-[acyl-carrier-protein]:malonyl-[acyl-carrier-protein] C-acyltransferase (decarboxylating) (EC 2.3.1.85, 2.3.1.86), encoded by CP102262_1_1100 or CP102262_1_558 or CP102262_1_775 or CP102262_1_865.
- NADP + HMA ⇌ H+ + NADPH + 3-oxotetradecanoyl-acp in the cytosol. (3R)-3-Hydroxytetradecanoyl-[acyl-carrier-protein]:NADP+ oxidoreductase (EC 2.3.1.85, 2.3.1.86), encoded by CP102262_1_289 or CP102262_1_558 or CP102262_1_865.
- H2O + Dodecanoyl-ACP → H+ + ACP + ddca in the cytosol. Dodecanoyl-[acyl-carrier-protein] hydrolase (EC 3.1.2.21), encoded by CP102262_1_164 or CP102262_1_3021.
- ATP + CoA + ddca → H+ + AMP + PPi + Lauroyl-CoA in the cytosol. acyl-coenzyme A ligase (EC 6.2.1.2, 6.2.1.3), encoded by CP102262_1_558 or CP102262_1_865.
- (R)-3-Hydroxybutanoyl-[acyl-carrier protein] → H2O + But-2-enoyl-[acyl-carrier protein] in the cytosol. (3R)-3-Hydroxybutanoyl-[acyl-carrier-protein] hydro-lyase (EC 4.2.1.59), encoded by CP102262_1_1305.
- H+ + NADH + But-2-enoyl-[acyl-carrier protein] → NAD + Butyryl-ACP in the cytosol. Butyryl-[acyl-carrier protein]:malonyl-CoA C-acyltransferase(decarboxylating, oxoacyl- and enoyl-reducing) (EC 2.3.1.85, 2.3.1.86), encoded by CP102262_1_558 or CP102262_1_865.
- H+ + Butyryl-ACP + Malonyl-acyl-carrierprotein- → CO2 + 3-Oxohexanoyl-[acp] + ACP in the cytosol. butyryl-[acyl-carrier protein]:malonyl-[acyl-carrier-protein] C-acyltransferase (decarboxylating) (EC 2.3.1.85, 2.3.1.86), encoded by CP102262_1_1100 or CP102262_1_558 or CP102262_1_775 or CP102262_1_865.
- NADP + D-3-Hydroxyhexanoyl-[acp] ⇌ H+ + NADPH + 3-Oxohexanoyl-[acp] in the cytosol. (3R)-3-Hydroxyhexanoyl-[acyl-carrier-protein]:NADP+ oxidoreductase (EC 2.3.1.85, 2.3.1.86), encoded by CP102262_1_289 or CP102262_1_558 or CP102262_1_865.
- (R)-3-Hydroxyacyl-[acyl-carrier protein] ⇌ H2O + But-2-enoyl-[acyl-carrier protein] in the cytosol. 3-hydroxyacyl-[acyl-carrier-protein] dehydratase (n-C4:0) (EC 4.2.1.59), encoded by CP102262_1_1305.
- D-3-Hydroxyhexanoyl-[acp] ⇌ H2O + (2E)-Hexenoyl-[acp] in the cytosol. (3R)-3-Hydroxybutanoyl-[acyl-carrier-protein] hydro-lyase (EC 2.3.1.85, 2.3.1.86), encoded by CP102262_1_1305 or CP102262_1_558 or CP102262_1_865.
- H+ + NADH + (2E)-Hexenoyl-[acp] → NAD + Hexanoyl-ACP in the cytosol. Hexanoyl-[acyl-carrier protein]:malonyl-CoA C-acyltransferase(decarboxylating, oxoacyl- and enoyl-reducing) (EC 2.3.1.85, 2.3.1.86), encoded by CP102262_1_558 or CP102262_1_865.
- H+ + Hexanoyl-ACP + Malonyl-acyl-carrierprotein- → CO2 + 3-oxooctanoyl-acp + ACP in the cytosol. hexanoyl-[acyl-carrier protein]:malonyl-[acyl-carrier-protein] C-acyltransferase (decarboxylating) (EC 2.3.1.85, 2.3.1.86), encoded by CP102262_1_1100 or CP102262_1_558 or CP102262_1_775 or CP102262_1_865.
- NADP + (R)-3-Hydroxyoctanoyl-[acyl-carrier protein] ⇌ H+ + NADPH + 3-oxooctanoyl-acp in the cytosol. (3R)-3-Hydroxyoctanoyl-[acyl-carrier-protein]:NADP+ oxidoreductase (EC 2.3.1.85, 2.3.1.86), encoded by CP102262_1_289 or CP102262_1_558 or CP102262_1_865.
- R-3-hydroxypalmitoyl-acyl-carrierprotein- ⇌ H2O + (2E)-Hexadecenoyl-[acp] in the cytosol. (3R)-3-Hydroxypalmitoyl-[acyl-carrier-protein] hydro-lyase (EC 2.3.1.85, 2.3.1.86), encoded by CP102262_1_1305 or CP102262_1_558 or CP102262_1_865.
- H+ + NADH + (2E)-Hexadecenoyl-[acp] → NAD + hexadecanoyl-acp in the cytosol. Hexadecanoyl-[acyl-carrier protein]:malonyl-CoA C-acyltransferase(decarboxylating, oxoacyl- and enoyl-reducing) (EC 2.3.1.85, 2.3.1.86), encoded by CP102262_1_558 or CP102262_1_865.
- H+ + NADH + (2E)-Hexadecenoyl-[acp] → NAD + Palmitoyl-ACP in the cytosol. trans hexadecenoyl-[acp] reductase (EC 1.3.1.9), no gene assigned.
- H+ + Malonyl-acyl-carrierprotein- + Palmitoyl-ACP → CO2 + ACP + 3-Oxooctadecanoyl-[acyl-carrier protein] in the cytosol. 3-oxoacyl-[acyl-carrier-protein] synthase (n-C18:0) (EC 2.3.1.179, 2.3.1.41), encoded by CP102262_1_775.
- H+ + NADPH + 3-Oxooctadecanoyl-[acyl-carrier protein] ⇌ NADP + R-3-Hydroxyoctadecanoyl-acyl-carrierprotein- in the cytosol. 3-oxoacyl-[acyl-carrier-protein] reductase (n-C18:0) (EC 1.1.1.100), encoded by CP102262_1_289.
- R-3-Hydroxyoctadecanoyl-acyl-carrierprotein- → H2O + trans-octadec-2-enoyl-[acyl-carrier protein] in the cytosol. 3-hydroxyacyl-[acyl-carrier-protein] dehydratase (n-C18:0) (EC 4.2.1.59), encoded by CP102262_1_1305.
- (R)-3-Hydroxyoctanoyl-[acyl-carrier protein] → H2O + (2E)-Octenoyl-[acp] in the cytosol. (3R)-3-Hydroxybutanoyl-[acyl-carrier-protein] hydro-lyase (EC 2.3.1.85, 2.3.1.86), encoded by CP102262_1_1305 or CP102262_1_558 or CP102262_1_865.
- H+ + NADH + (2E)-Octenoyl-[acp] → NAD + Octanoyl-ACP in the cytosol. Octanoyl-[acyl-carrier protein]:malonyl-CoA C-acyltransferase(decarboxylating, oxoacyl- and enoyl-reducing) (EC 2.3.1.85, 2.3.1.86), encoded by CP102262_1_558 or CP102262_1_865.
- H+ + Octanoyl-ACP + Malonyl-acyl-carrierprotein- → CO2 + 3-oxodecanoyl-acp + ACP in the cytosol. Octanoyl-[acyl-carrier protein]:malonyl-[acyl-carrier-protein] C-acyltransferase (decarboxylating) (EC 2.3.1.85, 2.3.1.86), encoded by CP102262_1_1100 or CP102262_1_558 or CP102262_1_775 or CP102262_1_865.
- H+ + NADPH + 3-oxodecanoyl-acp → NADP + (R)-3-Hydroxydecanoyl-[acyl-carrier protein] in the cytosol. (3R)-3-Hydroxydecanoyl-[acyl-carrier-protein]:NADP+ oxidoreductase (EC 2.3.1.85, 2.3.1.86), encoded by CP102262_1_289 or CP102262_1_558 or CP102262_1_865.
- (R)-3-Hydroxydecanoyl-[acyl-carrier protein] ⇌ H2O + (2E)-Decenoyl-[acp] in the cytosol. (3R)-3-Hydroxybutanoyl-[acyl-carrier-protein] hydro-lyase (EC 2.3.1.85, 2.3.1.86), encoded by CP102262_1_1305 or CP102262_1_558 or CP102262_1_865.
- H+ + NADH + (2E)-Decenoyl-[acp] → NAD + Decanoyl-ACP in the cytosol. Decanoyl-[acyl-carrier protein]:malonyl-CoA C-acyltransferase(decarboxylating, oxoacyl- and enoyl-reducing) (EC 2.3.1.85, 2.3.1.86), encoded by CP102262_1_558 or CP102262_1_865.
- H+ + Decanoyl-ACP + Malonyl-acyl-carrierprotein- → CO2 + 3-oxododecanoyl-acp + ACP in the cytosol. Decanoyl-[acyl-carrier protein]:malonyl-[acyl-carrier-protein] C-acyltransferase (decarboxylating) (EC 2.3.1.85, 2.3.1.86), encoded by CP102262_1_1100 or CP102262_1_558 or CP102262_1_775 or CP102262_1_865.
- NADP + D-3-Hydroxydodecanoyl-[acp] ⇌ H+ + NADPH + 3-oxododecanoyl-acp in the cytosol. (3R)-3-Hydroxydodecanoyl-[acyl-carrier-protein]:NADP+ oxidoreductase (EC 2.3.1.85, 2.3.1.86), encoded by CP102262_1_289 or CP102262_1_558 or CP102262_1_865.
- H2O + Decanoyl-ACP → H+ + ACP + Decanoate in the cytosol. fatty-acyl-ACP hydrolase (EC 3.1.2.14), no gene assigned.
- ATP + CoA + Decanoate → H+ + AMP + PPi + Decanoyl-CoA in the cytosol. fatty-acid--CoA ligase (decanoate), peroxisomal (EC 6.2.1.2, 6.2.1.3), encoded by CP102262_1_558 or CP102262_1_865.
- H2O + Octanoyl-ACP → H+ + ACP + octanoate in the cytosol. fatty-acyl-ACP hydrolase (EC 3.1.2.14), no gene assigned.
- ATP + CoA + octanoate → H+ + AMP + PPi + Octanoyl-CoA in the cytosol. octanoyl-CoA ligase (EC 6.2.1.2, 6.2.1.3), encoded by CP102262_1_558 or CP102262_1_865.
- HMA ⇌ H2O + (2E)-Tetradecenoyl-[acp] in the cytosol. (3R)-3-Hydroxypalmitoyl-[acyl-carrier-protein] hydro-lyase (EC 2.3.1.85, 2.3.1.86), encoded by CP102262_1_1305 or CP102262_1_558 or CP102262_1_865.
- H+ + NADH + (2E)-Tetradecenoyl-[acp] → NAD + Myristoyl-ACP in the cytosol. Tetradecanoyl-[acyl-carrier protein]:malonyl-CoA C-acyltransferase(decarboxylating, oxoacyl- and enoyl-reducing) (EC 2.3.1.85, 2.3.1.86), encoded by CP102262_1_558 or CP102262_1_865.
- H+ + Myristoyl-ACP + Malonyl-acyl-carrierprotein- → CO2 + 3-oxohexadecanoyl-acp + ACP in the cytosol. Tetradecanoyl-[acyl-carrier protein]:malonyl-[acyl-carrier-protein] C-acyltransferase (decarboxylating) (EC 2.3.1.85, 2.3.1.86), encoded by CP102262_1_1100 or CP102262_1_558 or CP102262_1_775 or CP102262_1_865.
- NADP + R-3-hydroxypalmitoyl-acyl-carrierprotein- ⇌ H+ + NADPH + 3-oxohexadecanoyl-acp in the cytosol. (3R)-3-Hydroxypalmitoyl-[acyl-carrier-protein]:NADP+ oxidoreductase (EC 2.3.1.85, 2.3.1.86), encoded by CP102262_1_289 or CP102262_1_558 or CP102262_1_865.
- H2O + Myristoyl-ACP → H+ + ACP + Myristic acid in the cytosol. fatty-acyl-ACP hydrolase (EC 3.1.2.14), no gene assigned.
- ATP + CoA + Myristic acid → H+ + AMP + PPi + Myristoyl-CoA in the cytosol. acyl-coenzyme A ligase (EC 6.2.1.2, 6.2.1.3), encoded by CP102262_1_558 or CP102262_1_865.
- NADP + (R)-3-Hydroxybutanoyl-[acyl-carrier protein] ⇌ H+ + NADPH + Acetoacetyl-ACP in the cytosol. (3R)-3-Hydroxybutanoyl-[acyl-carrier protein]:NADP+ oxidoreductase (EC 2.3.1.85, 2.3.1.86), encoded by CP102262_1_289 or CP102262_1_558 or CP102262_1_865.
- H+ + Malonyl-acyl-carrierprotein- + Acetyl-ACP → CO2 + Acetoacetyl-ACP + ACP in the cytosol. Acyl-[acyl-carrier-protein]:malonyl-[acyl-carrier-protein] C-acyltransferase (decarboxylating) (EC 2.3.1.85, 2.3.1.86), encoded by CP102262_1_1100 or CP102262_1_558 or CP102262_1_775 or CP102262_1_865.
- H+ + NADPH + 4-methyl-3-oxo-hexanoyl-ACP ⇌ NADP + 4-methyl-3-hydroxy-hexanoyl-ACP in the cytosol. 4-methyl-3-oxo-hexanoyl-ACP:NADP+ oxidoreductase (EC 1.1.1.100), encoded by CP102262_1_289.
- H+ + NADPH + 6-methyl-3-oxo-octanoyl-ACP ⇌ NADP + 6-methyl-3-hydroxy-octanoyl-ACP in the cytosol. 6-methyl-3-oxo-octanoyl-ACP:NADP+ oxidoreductase (EC 1.1.1.100), encoded by CP102262_1_289.
- H+ + NADPH + 8-methyl-3-oxo-decanoyl-ACP ⇌ NADP + 8-methyl-3-hydroxy-decanoyl-ACP in the cytosol. 8-methyl-3-oxo-decanoyl-ACP:NADP+ oxidoreductase (EC 1.1.1.100), encoded by CP102262_1_289.
- H+ + NADPH + 10-methyl-3-oxo-dodecanoyl-ACP ⇌ NADP + 10-methyl-3-hydroxy-dodecanoyl-ACP in the cytosol. 10-methyl-3-oxo-dodecanoyl-ACP:NADP+ oxidoreductase (EC 1.1.1.100), encoded by CP102262_1_289.
- H+ + NADPH + 12-methyl-3-oxo-tetra-decanoyl-ACP ⇌ NADP + 12-methyl-3-hydroxy-tetra-decanoyl-ACP in the cytosol. 12-methyl-3-oxo-tetra-decanoyl-ACP:NADP+ oxidoreductase (EC 1.1.1.100), encoded by CP102262_1_289.
- H+ + NADPH + 14-methyl-3-oxo-hexa-decanoyl-ACP ⇌ NADP + 14-methyl-3-hydroxy-hexa-decanoyl-ACP in the cytosol. 14-methyl-3-oxo-hexa-decanoyl-ACP:NADP+ oxidoreductase (EC 1.1.1.100), encoded by CP102262_1_289.
- H+ + NADPH + 5-methyl-3-oxo-hexanoyl-ACP ⇌ NADP + 5-methyl-3-hydroxy-hexanoyl-ACP in the cytosol. 5-methyl-3-oxo-hexanoyl-ACP:NADP+ oxidoreductase (EC 1.1.1.100), encoded by CP102262_1_289.
- H+ + NADPH + 7-methyl-3-oxo-octanoyl-ACP ⇌ NADP + 7-methyl-3-hydroxy-octanoyl-ACP in the cytosol. 7-methyl-3-oxo-octanoyl-ACP:NADP+ oxidoreductase (EC 1.1.1.100), encoded by CP102262_1_289.
- H+ + NADPH + 9-methyl-3-oxo-decanoyl-ACP ⇌ NADP + 9-methyl-3-hydroxy-decanoyl-ACP in the cytosol. 9-methyl-3-oxo-decanoyl-ACP:NADP+ oxidoreductase (EC 1.1.1.100), encoded by CP102262_1_289.
- H+ + NADPH + 11-methyl-3-oxo-dodecanoyl-ACP ⇌ NADP + 11-methyl-3-hydroxy-dodecanoyl-ACP in the cytosol. 11-methyl-3-oxo-dodecanoyl-ACP:NADP+ oxidoreductase (EC 1.1.1.100), encoded by CP102262_1_289.
- H+ + NADPH + 13-methyl-3-oxo-tetra-decanoyl-ACP ⇌ NADP + 13-methyl-3-hydroxy-tetra-decanoyl-ACP in the cytosol. 13-methyl-3-oxo-tetra-decanoyl-ACP:NADP+ oxidoreductase (EC 1.1.1.100), encoded by CP102262_1_289.
- H+ + NADPH + 15-methyl-3-oxo-hexa-decanoyl-ACP ⇌ NADP + 15-methyl-3-hydroxy-hexa-decanoyl-ACP in the cytosol. 15-methyl-3-oxo-hexa-decanoyl-ACP:NADP+ oxidoreductase (EC 1.1.1.100), encoded by CP102262_1_289.
- H+ + NADPH + 4-methyl-3-oxo-pentanoyl-ACP ⇌ NADP + 4-methyl-3-hydroxy-pentanoyl-ACP in the cytosol. 4-methyl-3-oxo-pentanoyl-ACP:NADP+ oxidoreductase (EC 1.1.1.100), encoded by CP102262_1_289.
- H+ + NADPH + 6-methyl-3-oxo-heptanoyl-ACP ⇌ NADP + 6-methyl-3-hydroxy-heptanoyl-ACP in the cytosol. 6-methyl-3-oxo-heptanoyl-ACP:NADP+ oxidoreductase (EC 1.1.1.100), encoded by CP102262_1_289.
- H+ + NADPH + 8-methyl-3-oxo-nonanoyl-ACP ⇌ NADP + 8-methyl-3-hydroxy-nonanoyl-ACP in the cytosol. 8-methyl-3-oxo-nonanoyl-ACP:NADP+ oxidoreductase (EC 1.1.1.100), encoded by CP102262_1_289.
- H+ + NADPH + 10-methyl-3-oxo-undecanoyl-ACP ⇌ NADP + 10-methyl-3-hydroxy-undecanoyl-ACP in the cytosol. 10-methyl-3-oxo-undecanoyl-ACP:NADP+ oxidoreductase (EC 1.1.1.100), encoded by CP102262_1_289.
- H+ + NADPH + 12-methyl-3-oxo-tridecanoyl-ACP ⇌ NADP + 12-methyl-3-hydroxy-tridecanoyl-ACP in the cytosol. 12-methyl-3-oxo-tridecanoyl-ACP:NADP+ oxidoreductase (EC 1.1.1.100), encoded by CP102262_1_289.
- H+ + NADPH + 14-methyl-3-oxo-pentadecanoyl-ACP ⇌ NADP + 14-methyl-3-hydroxy-pentadecanoyl-ACP in the cytosol. 14-methyl-3-oxo-pentadecanoyl-ACP:NADP+ oxidoreductase (EC 1.1.1.100), encoded by CP102262_1_289.
- H+ + NADPH + 3-Oxooctodecanoyl-ACP ⇌ NADP + 3-Hydroxyoctodecanoyl-ACP in the cytosol. 3-Hydroxyoctodecanoyl-ACP:NADP+ oxidoreductase (EC 1.1.1.100), encoded by CP102262_1_289.
- H+ + NADH + trans-2,3-Dehydroacyl-[acyl-carrier protein] → NAD + Acyl-[acyl-carrier protein] in the cytosol. acyl-[acyl-carrier-protein]:NAD+ oxidoreductase (EC 1.3.1.9), no gene assigned.
- R-3-hydroxypalmitoyl-acyl-carrierprotein- ⇌ H2O + 2-Hexadecenoyl-[acyl-carrier protein] in the cytosol. (3R)-3-Hydroxypalmitoyl-[acyl-carrier protein] hydro-lyase (EC 4.2.1.59), encoded by CP102262_1_1305.
- H+ + NADH + (2E)-Octadecenoyl-[acp] → NAD + Stearoyl-[acyl-carrier protein] in the cytosol. rxn07579 (EC 1.3.1.9), no gene assigned.
- H2O + Stearoyl-[acyl-carrier protein] → H+ + ACP + ocdca in the cytosol. RXN-9548 (EC 3.1.2.14), no gene assigned.
- ATP + CoA + ocdca → H+ + AMP + PPi + strcoa in the cytosol. acyl-coenzyme A ligase (EC 6.2.1.2, 6.2.1.3), encoded by CP102262_1_558 or CP102262_1_865.
- H+ + Malonyl-acyl-carrierprotein- + cis-dec-3-enoyl-[acyl-carrier protein] → CO2 + ACP + 3-oxo-cis-dodec-5-enoyl-[acyl-carrier protein] in the cytosol. 3-oxoacyl-[acyl-carrier-protein] synthase (n-C12:1) (EC 2.3.1.179, 2.3.1.41), encoded by CP102262_1_775.
- H+ + NADPH + 3-oxo-cis-dodec-5-enoyl-[acyl-carrier protein] ⇌ NADP + (R)-3-hydroxy-cis-dodec-5-enoyl-[acyl-carrier protein] in the cytosol. 3-oxoacyl-[acyl-carrier-protein] reductase (n-C12:1) (EC 1.1.1.100), encoded by CP102262_1_289.
- (R)-3-hydroxy-cis-dodec-5-enoyl-[acyl-carrier protein] → H2O + trans-3-cis-5-dodecenoyl-[acyl-carrier protein] in the cytosol. 3-hydroxyacyl-[acyl-carrier-protein] dehydratase (n-C12:1) (EC 4.2.1.59), encoded by CP102262_1_1305.
- H+ + NADH + trans-3-cis-5-dodecenoyl-[acyl-carrier protein] ⇌ NAD + cis-dodec-5-enoyl-[acyl-carrier protein] in the cytosol. enoyl-[acyl-carrier-protein] reductase (NADH) (n-C12:1) (EC 1.3.1.9), no gene assigned.
- H+ + Malonyl-acyl-carrierprotein- + cis-dodec-5-enoyl-[acyl-carrier protein] → CO2 + ACP + 3-oxo-cis-myristol-7-eoyl-[acyl-carrier protein] in the cytosol. 3-oxoacyl-[acyl-carrier-protein] synthase (n-C14:1) (EC 2.3.1.179, 2.3.1.41), encoded by CP102262_1_775.
- H+ + NADPH + 3-oxo-cis-myristol-7-eoyl-[acyl-carrier protein] ⇌ NADP + (R)-3-hydroxy-cis-myristol-7-eoyl-[acyl-carrier protein] in the cytosol. 3-oxoacyl-[acyl-carrier-protein] reductase (n-C14:1) (EC 1.1.1.100), encoded by CP102262_1_289.
- (R)-3-hydroxy-cis-myristol-7-eoyl-[acyl-carrier protein] → H2O + trans-3-cis-7-myristoleoyl-[acyl-carrier protein] in the cytosol. 3-hydroxyacyl-[acyl-carrier-protein] dehydratase (n-C14:1) (EC 4.2.1.59), encoded by CP102262_1_1305.
- H+ + NADH + trans-3-cis-7-myristoleoyl-[acyl-carrier protein] ⇌ NAD + Tetradecenoyl-ACP in the cytosol. enoyl-[acyl-carrier-protein] reductase (NADH) (n-C14:1) (EC 1.3.1.9), no gene assigned.
- H+ + Malonyl-acyl-carrierprotein- + Tetradecenoyl-ACP → CO2 + ACP + 3-oxo-cis-palm-9-eoyl-[acyl-carrier protein] in the cytosol. 3-oxoacyl-[acyl-carrier-protein] synthase (n-C16:1) (EC 2.3.1.179, 2.3.1.41), encoded by CP102262_1_775.
- H+ + NADPH + 3-oxo-cis-palm-9-eoyl-[acyl-carrier protein] ⇌ NADP + (R)-3-hydroxy-cis-palm-9-eoyl-[acyl-carrier protein] in the cytosol. 3-oxoacyl-[acyl-carrier-protein] reductase (n-C16:1) (EC 1.1.1.100), encoded by CP102262_1_289.
- (R)-3-hydroxy-cis-palm-9-eoyl-[acyl-carrier protein] → H2O + trans-3-cis-9-palmitoleoyl-[acyl-carrier protein] in the cytosol. 3-hydroxyacyl-[acyl-carrier-protein] dehydratase (n-C16:1) (EC 4.2.1.59), encoded by CP102262_1_1305.
- H+ + NADH + trans-3-cis-9-palmitoleoyl-[acyl-carrier protein] ⇌ NAD + Hexadecenoyl-ACP in the cytosol. enoyl-[acyl-carrier-protein] reductase (NADH) (n-C16:1) (EC 1.3.1.9), no gene assigned.
- H+ + Malonyl-acyl-carrierprotein- + Hexadecenoyl-ACP → CO2 + ACP + 3-oxo-cis-vacc-11-enoyl-[acyl-carrier protein] in the cytosol. 3-oxoacyl-[acyl-carrier-protein] synthase (n-C18:1) (EC 2.3.1.179, 2.3.1.41), encoded by CP102262_1_775.
- H+ + NADPH + 3-oxo-cis-vacc-11-enoyl-[acyl-carrier protein] ⇌ NADP + (R)-3-hydroxy-cis-vacc-11-enoyl-[acyl-carrier protein] in the cytosol. 3-oxoacyl-[acyl-carrier-protein] reductase (n-C18:1) (EC 1.1.1.100), encoded by CP102262_1_289.
- (R)-3-hydroxy-cis-vacc-11-enoyl-[acyl-carrier protein] → H2O + trans-3-cis-11-vacceoyl-[acyl-carrier protein] in the cytosol. 3-hydroxyacyl-[acyl-carrier-protein] dehydratase (n-C18:1) (EC 4.2.1.59), encoded by CP102262_1_1305.
- H+ + NADH + trans-3-cis-11-vacceoyl-[acyl-carrier protein] ⇌ NAD + Octadecenoyl-ACP in the cytosol. enoyl-[acyl-carrier-protein] reductase (NADH) (n-C18:1) (EC 1.3.1.9), no gene assigned.
- ATP [cytosol] + CoA [cytosol] + H+ [extracellular space] + Decanoate [extracellular space] → 2 H+ [cytosol] + AMP [cytosol] + PPi [cytosol] + Decanoyl-CoA [cytosol]. fatty-acid-CoA ligase (decanoate transport via vectoral Co-A coupling) (EC 6.2.1.2, 6.2.1.3), encoded by CP102262_1_558 or CP102262_1_865.
- ATP [cytosol] + CoA [cytosol] + H+ [extracellular space] + ddca [extracellular space] → 2 H+ [cytosol] + AMP [cytosol] + PPi [cytosol] + Lauroyl-CoA [cytosol]. fatty-acid-CoA ligase (dodecanoate transport via vectoral Co-A coupling) (EC 6.2.1.2, 6.2.1.3), encoded by CP102262_1_558 or CP102262_1_865.
- ATP [cytosol] + CoA [cytosol] + H+ [extracellular space] + Myristic acid [extracellular space] → 2 H+ [cytosol] + AMP [cytosol] + PPi [cytosol] + Myristoyl-CoA [cytosol]. fatty-acid-CoA ligase (tetradecanoate transport via vectoral Co-A coupling) (EC 6.2.1.2, 6.2.1.3), encoded by CP102262_1_558 or CP102262_1_865.
- ATP [cytosol] + CoA [cytosol] + H+ [extracellular space] + tetradecenoate [extracellular space] → H+ [cytosol] + AMP [cytosol] + PPi [cytosol] + Tetradecenoyl-CoA [cytosol]. fatty-acid-CoA ligase (tetradecenoate transport via vectoral Co-A coupling) (EC 6.2.1.2, 6.2.1.3), encoded by CP102262_1_558 or CP102262_1_865.
- ATP [cytosol] + CoA [cytosol] + H+ [extracellular space] + Palmitate [extracellular space] → 2 H+ [cytosol] + AMP [cytosol] + PPi [cytosol] + Palmitoyl-CoA [cytosol]. fatty-acid-CoA ligase (hexadecanoate transport via vectoral Co-A coupling) (EC 6.2.1.2, 6.2.1.3), encoded by CP102262_1_558 or CP102262_1_865.
- ATP [cytosol] + CoA [cytosol] + H+ [extracellular space] + hexadecenoate [extracellular space] → H+ [cytosol] + AMP [cytosol] + PPi [cytosol] + Hexadecenoyl-CoA [cytosol]. fatty-acid-CoA ligase (hexadecenoate transport via vectoral Co-A coupling) (EC 6.2.1.2, 6.2.1.3), encoded by CP102262_1_558 or CP102262_1_865.
- ATP [cytosol] + CoA [cytosol] + H+ [extracellular space] + ocdca [extracellular space] → 2 H+ [cytosol] + AMP [cytosol] + PPi [cytosol] + strcoa [cytosol]. fatty-acid-CoA ligase (octadecanoate transport via vectoral Co-A coupling) (EC 6.2.1.2, 6.2.1.3), encoded by CP102262_1_558 or CP102262_1_865.
- ATP [cytosol] + CoA [cytosol] + H+ [extracellular space] + octadecenoate [extracellular space] → H+ [cytosol] + AMP [cytosol] + PPi [cytosol] + Octadecenoyl-CoA [cytosol]. fatty-acid-CoA ligase (octadecenoate transport via vectoral Co-A coupling) (EC 6.2.1.2, 6.2.1.3), encoded by CP102262_1_558 or CP102262_1_865.
- ATP [cytosol] + CoA [cytosol] + H+ [extracellular space] + Hexanoate [extracellular space] → 2 H+ [cytosol] + AMP [cytosol] + PPi [cytosol] + Hexanoyl-CoA [cytosol]. fatty-acid-CoA ligase (hexanoate transport via vectoral Co-A coupling) (EC 6.2.1.2, 6.2.1.3), encoded by CP102262_1_558 or CP102262_1_865.
- ATP [cytosol] + CoA [cytosol] + H+ [extracellular space] + octanoate [extracellular space] → 2 H+ [cytosol] + AMP [cytosol] + PPi [cytosol] + Octanoyl-CoA [cytosol]. fatty-acid-CoA ligase (octanoate transport via vectoral Co-A coupling) (EC 6.2.1.2, 6.2.1.3), encoded by CP102262_1_558 or CP102262_1_865.
- ATP + CoA + octadecynoate → AMP + PPi + Octadecynoyl-CoA in the cytosol. fatty-acid--CoA ligase (octadecynoate) (EC 6.2.1.2, 6.2.1.3), encoded by CP102262_1_558 or CP102262_1_865.
- H2O + Octadecanoyl-ACP → H+ + ACP + ocdca in the cytosol. fatty-acyl-ACP hydrolase (EC 3.1.2.14), no gene assigned.
- ATP + CoA + Fatty acid (Iso-C16:1) ⇌ H+ + AMP + PPi + Iso-C16:1 CoA in the cytosol. fatty-acid--CoA ligase (Iso-C16:1) (EC 6.2.1.2, 6.2.1.3), encoded by CP102262_1_558 or CP102262_1_865.
- ATP + CoA + Fatty acid (Anteiso-C17:1) ⇌ H+ + AMP + PPi + Anteiso-C17:1 CoA in the cytosol. fatty-acid--CoA ligase (anteiso-C17:1) (EC 6.2.1.2, 6.2.1.3), encoded by CP102262_1_558 or CP102262_1_865.
- ATP + CoA + Fatty acid (Iso-C17:1) ⇌ H+ + AMP + PPi + Iso-C17:1 CoA in the cytosol. fatty-acid--CoA ligase (Iso-C17:1) (EC 6.2.1.2, 6.2.1.3), encoded by CP102262_1_558 or CP102262_1_865.
- ATP + CoA + fa1 → AMP + PPi + Iso-C14:0 CoA in the cytosol. fatty-acid--CoA ligase (Iso-C14:0) (EC 6.2.1.2, 6.2.1.3), encoded by CP102262_1_558 or CP102262_1_865.
- ATP + CoA + fa4 → AMP + PPi + Anteiso-C15:0 CoA in the cytosol. fatty-acid--CoA ligase (anteiso-C15:0) (EC 6.2.1.2, 6.2.1.3), encoded by CP102262_1_558 or CP102262_1_865.
- ATP + CoA + fa3 → AMP + PPi + Iso-C15:0 CoA in the cytosol. fatty-acid--CoA ligase (Iso-C15:0) (EC 6.2.1.2, 6.2.1.3), encoded by CP102262_1_558 or CP102262_1_865.
- ATP + CoA + fa6 → AMP + PPi + Iso-C16:0 CoA in the cytosol. fatty-acid--CoA ligase (Iso-C16:0) (EC 6.2.1.2, 6.2.1.3), encoded by CP102262_1_558 or CP102262_1_865.
- ATP + CoA + fa11 → AMP + PPi + Iso-C17:0 CoA in the cytosol. fatty-acid--CoA ligase (Iso-C17:0) (EC 6.2.1.2, 6.2.1.3), encoded by CP102262_1_558 or CP102262_1_865.
- ATP + CoA + Oleate → H+ + AMP + PPi + cis-octadec-9-enoyl-coa in the cytosol. acyl coa transferase (c18:1(c9)) (EC 6.2.1.2, 6.2.1.3), encoded by CP102262_1_558 or CP102262_1_865.
- 12 H+ + 8 NADPH + 4 Malonyl-acyl-carrierprotein- + Iso-C6:0 ACP → 4 CO2 + 4 H2O + 8 NADP + 4 ACP + Iso-C14:0 ACP in the cytosol. b-ketoacyl synthetase (Iso-C14:0) (EC 2.3.1.179, 2.3.1.41), encoded by CP102262_1_775.
- 12 H+ + 8 NADPH + 4 Malonyl-acyl-carrierprotein- + Iso-C7:0 ACP → 4 CO2 + 4 H2O + 8 NADP + 4 ACP + iso-C15:0 ACP in the cytosol. b-ketoacyl synthetase (Iso-C15:0) (EC 2.3.1.179, 2.3.1.41), encoded by CP102262_1_775.
- 15 H+ + 10 NADPH + 5 Malonyl-acyl-carrierprotein- + Fatty Acid (n-C5:0 ACP) → 5 CO2 + 5 H2O + 10 NADP + 5 ACP + pentadecanoyl-ACP (n-C15:0ACP) in the cytosol. b-ketoacyl synthetase (C15:0) (EC 2.3.1.179, 2.3.1.41), encoded by CP102262_1_775.
- 15 H+ + 10 NADPH + 5 Malonyl-acyl-carrierprotein- + Iso-C6:0 ACP → 5 CO2 + 5 H2O + 10 NADP + 5 ACP + Iso-C16:0 ACP in the cytosol. b-ketoacyl synthetase (Iso-C16:0) (EC 2.3.1.179, 2.3.1.41), encoded by CP102262_1_775.
- 18 H+ + 12 NADPH + 6 Malonyl-acyl-carrierprotein- + Fatty Acid (n-C5:0 ACP) → 6 CO2 + 6 H2O + 12 NADP + 6 ACP + heptadecanoyl-ACP (n-C17:0ACP) in the cytosol. b-ketoacyl synthetase (C17:0) (EC 2.3.1.179, 2.3.1.41), encoded by CP102262_1_775.

Genes: CP102262_1_558, CP102262_1_865, CP102262_1_1305, CP102262_1_289, CP102262_1_1100, CP102262_1_775, CP102262_1_164, CP102262_1_3021